Cardiolipin Biosynthesis CL(20:2(11Z,14Z)/14:0/16:0/18:1(9Z)) (SMP0671410)

Organism: Rattus norvegicus
Category: Metabolite Pathway / Metabolic
Propagated by homology from SMP0228850

Description
Cardiolipin (CL) is an important component of the inner mitochondrial membrane where it constitutes about 20% of the total lipid composition. It is essential for the optimal function of numerous enzymes that are involved in mitochondrial energy metabolism (Wikipedia). Cardiolipin biosynthesis occurs mainly in the mitochondria, but there also exists an alternative synthesis route for CDP-diacylglycerol that takes place in the endoplasmic reticulum. This second route may supplement this pathway. All membrane-localized enzymes are coloured dark green in the image. First, dihydroxyacetone phosphate (or glycerone phosphate) from glycolysis is used by the cytosolic enzyme glycerol-3-phosphate dehydrogenase [NAD(+)] to synthesize sn-glycerol 3-phosphate. Second, the mitochondrial outer membrane enzyme glycerol-3-phosphate acyltransferase esterifies an acyl-group to the sn-1 position of sn-glycerol 3-phosphate to form 1-acyl-sn-glycerol 3-phosphate (lysophosphatidic acid or LPA). Third, the enzyme 1-acyl-sn-glycerol-3-phosphate acyltransferase converts LPA into phosphatidic acid (PA or 1,2-diacyl-sn-glycerol 3-phosphate) by esterifying an acyl-group to the sn-2 position of the glycerol backbone. PA is then transferred to the inner mitochondrial membrane to continue cardiolipin synthesis. Fourth, magnesium-dependent phosphatidate cytidylyltransferase catalyzes the conversion of PA into CDP-diacylglycerol. Fifth, CDP-diacylglycerol--glycerol-3-phosphate 3-phosphatidyltransferase synthesizes phosphatidylglycerophosphate (PGP). Sixth, phosphatidylglycerophosphatase and protein-tyrosine phosphatase dephosphorylates PGP to form phosphatidylglycerol (PG). Last, cardiolipin synthase catalyzes the synthesis of cardiolipin by transferring a phosphatidyl group from a second CDP-diacylglycerol to PG. It requires a divalent metal cation cofactor.

References
PMID 15057822, PMID 22673903, PMID 15489334, PMID 15632090